# De Novo Triacylglycerol Biosynthesis TG(20:3(5Z,8Z,11Z)/18:2(9Z,12Z)/18:3(9Z,12Z,15Z)) (PW173768)

Organism: Rattus norvegicus
Category: Metabolic
Propagated by homology from PW024103

## Description
A triglyceride (TG, triacylglycerol, TAG, or triacylglyceride) is an ester derived from glycerol and three fatty acids. Triglycerides are the main constituents of body fat in humans and other animals, as well as vegetable fat. They are also present in the blood to enable the bidirectional transference of adipose fat and blood glucose from the liver, and are a major component of human skin oils. (Wikipedia) De novo biosynthesis of triglycerides is also known as the phosphatidic acid pathway, and it is mainly associated with the liver and adipose tissue. All membrane-localized enzymes are coloured dark green in the image. First, dihydroxyacetone phosphate (or glycerone phosphate) from glycolysis is used by the cytosolic enzyme glycerol-3-phosphate dehydrogenase [NAD(+)] to synthesize sn-glycerol 3-phosphate. Second, the mitochondrial outer membrane enzyme glycerol-3-phosphate acyltransferase esterifies an acyl-group to the sn-1 position of sn-glycerol 3-phosphate to form 1-acyl-sn-glycerol 3-phosphate (lysophosphatidic acid or LPA). The next three steps are localized to the endoplasmic reticulum membrane. The enzyme 1-acyl-sn-glycerol-3-phosphate acyltransferase converts LPA into phosphatidic acid (1,2-diacyl-sn-glycerol 3-phosphate) by esterifying an acyl-group to the sn-2 position of the glycerol backbone. Next, magnesium-dependent phosphatidate phosphatase catalyzes the conversion of phosphatidic acid into diacylglycerol. Last, the enzyme diacylglycerol O-acyltransferase synthesizes triacylglycerol from diacylglycerol and a fatty acyl-CoA.

## Reactions among these elements
1. Dihydroxyacetone phosphate + NADH => Glycerol 3-phosphate + NAD; enzyme: Glycerol-3-phosphate dehydrogenase [NAD(+)], cytoplasmic
2. Meadoyl-CoA + Glycerol 3-phosphate => Coenzyme A + LysoPA(20:3(5Z,8Z,11Z)/0:0); enzyme: Glycerol-3-phosphate acyltransferase (Gpat2)
3. LysoPA(20:3(5Z,8Z,11Z)/0:0) + Linoleoyl-CoA => Coenzyme A + PA(20:3(5Z,8Z,11Z)/18:2(9Z,12Z)); enzyme: 1-Acyl-sn-glycerol-3-phosphate acyltransferase
4. PA(20:3(5Z,8Z,11Z)/18:2(9Z,12Z)) + Water => DG(20:3(5Z,8Z,11Z)/18:2(9Z,12Z)/0:0) + Phosphate; enzyme: Phosphatidate phosphatase
5. DG(20:3(5Z,8Z,11Z)/18:2(9Z,12Z)/0:0) + α-Linolenoyl-CoA => TG(20:3(5Z,8Z,11Z)/18:2(9Z,12Z)/18:3(9Z,12Z,15Z)) + Coenzyme A; enzyme: Diacylglycerol O-acyltransferase

## Proteins
Glycerol-3-phosphate dehydrogenase [NAD(+)], cytoplasmic (Gpd1, Q5I0F4)

## Metabolites
Coenzyme A; DG(20:3(5Z,8Z,11Z)/18:2(9Z,12Z)/0:0); Dihydroxyacetone phosphate; Glycerol 3-phosphate; Hydrogen Ion; Linoleoyl-CoA; LysoPA(20:3(5Z,8Z,11Z)/0:0); Meadoyl-CoA; NAD; NADH; PA(20:3(5Z,8Z,11Z)/18:2(9Z,12Z)); Phosphate; TG(20:3(5Z,8Z,11Z)/18:2(9Z,12Z)/18:3(9Z,12Z,15Z)); Water; α-Linolenoyl-CoA